Exchange/demand reaction in Cutibacterium acnes HL002PA2
Subsystem of AGORA2 Cutibacterium acnes HL002PA2, a genome-scale metabolic model of Cutibacterium acnes HL002PA2, version 2.01. It holds 482 reactions and 112 genes.

1. Demand for ATP, Cytosolic
   ATP + H2O => ADP + H+ + phosphate  (cytosol)
   MetaNetX MNXR892

2. DNA replication
   => DNA replication  (cytosol)
   Genes: HMPREF9614_RS09760 and HMPREF9614_RS03030 and (WP_002525218.1 or HMPREF9614_RS07195) and unknown genes and (HMPREF9614_RS08395 or WP_002515747.1) and HMPREF9614_RS02285 and HMPREF9614_RS08355 and HMPREF9614_RS04820 and HMPREF9614_RS02270 and unknown gene and HMPREF9614_RS07360 and unknown gene and (WP_002516468.1 or WP_002517034.1 or HMPREF9614_RS09690 or HMPREF9614_RS05540) and HMPREF9614_RS08390 and unknown gene and HMPREF9614_RS02810 and unknown gene and (WP_002515607.1 or HMPREF9614_RS01860) and unknown genes and HMPREF9614_RS0111285 and (WP_002515815.1 or HMPREF9614_RS08350)

3. Protein biosynthesis
   => Protein biosynthesis  (cytosol)
   Genes: HMPREF9614_RS04305 and HMPREF9614_RS05535 and HMPREF9614_RS02455 and HMPREF9614_RS01585 and HMPREF9614_RS05545 and HMPREF9614_RS0111535 and HMPREF9614_RS04045 and HMPREF9614_RS04395 and HMPREF9614_RS07305 and HMPREF9614_RS02930 and (HMPREF9614_RS08855 or HMPREF9614_RS0111145) and unknown gene and HMPREF9614_RS10560 and (WP_032500247.1 or HMPREF9614_RS0111515) and HMPREF9614_RS04005 and HMPREF9614_RS02685 and HMPREF9614_RS04035 and HMPREF9614_RS04425 and HMPREF9614_RS02945 and HMPREF9614_RS04955 and HMPREF9614_RS04600 and HMPREF9614_RS04000 and (HMPREF9614_RS08850 or HMPREF9614_RS04090) and HMPREF9614_RS04410 and (HMPREF9614_RS10460 or HMPREF9614_RS08840) and HMPREF9614_RS01560 and HMPREF9614_RS04480 and HMPREF9614_RS07495 and HMPREF9614_RS0111130 and HMPREF9614_RS04340 and HMPREF9614_RS02900 and HMPREF9614_RS10670 and HMPREF9614_RS09020 and HMPREF9614_RS04335 and (HMPREF9614_RS07115 or WP_002518698.1) and HMPREF9614_RS04345 and HMPREF9614_RS10520 and HMPREF9614_RS01290 and HMPREF9614_RS04420 and HMPREF9614_RS10095 and HMPREF9614_RS10690 and unknown genes and HMPREF9614_RS04430 and HMPREF9614_RS04385 and HMPREF9614_RS04415 and HMPREF9614_RS03625 and HMPREF9614_RS09875 and (HMPREF9614_RS04475 or HMPREF9614_RS09035) and HMPREF9614_RS05530 and HMPREF9614_RS04380 and HMPREF9614_RS04350 and HMPREF9614_RS06570 and HMPREF9614_RS10675 and HMPREF9614_RS02690 and unknown gene and HMPREF9614_RS04355 and (HMPREF9614_RS08860 or HMPREF9614_RS03305) and HMPREF9614_RS04365 and HMPREF9614_RS04405 and HMPREF9614_RS04375 and (HMPREF9614_RS04400 or HMPREF9614_RS08845) and HMPREF9614_RS10685 and HMPREF9614_RS10330 and HMPREF9614_RS04390 and HMPREF9614_RS04500 and HMPREF9614_RS01295 and HMPREF9614_RS04360 and HMPREF9614_RS08400 and HMPREF9614_RS04330 and unknown gene and HMPREF9614_RS04485 and HMPREF9614_RS05480 and HMPREF9614_RS04370 and HMPREF9614_RS04040 and HMPREF9614_RS04490 and HMPREF9614_RS04595

4. RNA transcription
   => RNA transcription  (cytosol)
   Genes: HMPREF9614_RS04030 and unknown gene and HMPREF9614_RS08650 and HMPREF9614_RS10535 and unknown gene and HMPREF9614_RS04025 and HMPREF9614_RS02220 and unknown gene and (HMPREF9614_RS10465 or WP_002530037.1) and HMPREF9614_RS10235 and unknown gene and HMPREF9614_RS11965 and HMPREF9614_RS04495

Boundary reactions, cytosol, leaves the system: 4-Hydroxy-benzyl alcohol; 5-deoxyribose; 5-Methylthio-D-ribose; S-Adenosyl-4-methylthio-2-oxobutanoate; Hydroquinone; Sodium; Biotin; 5-Deoxyadenosine; L-homocysteine; teichuronic acid (GlcA + GalNac, 45 repeating unit); [ThiS protein].

Boundary reactions, cytosol, both ways: 4,5-dihydroxy-2,3-pentanedione; Produced biomass; Peptidoglycan polymer (n-1 subunits); Sulfur; Thiocarboxy-[ThiS protein].

Boundary reactions, extracellular space, both ways: 1-hydroxy S-ibuprofen; 1-hydroxy S-ibuprofen-glucuronide; 1-OH-midazolam-glucuronide; 1-OH-midazolam; 2-Demethylmenaquinone 8; 2-hydroxy-atorvastatin-acid / ortho-hydroxy-atorvastatin acid; 2-hydroxy-atorvastatin-acyl-glucuronide; 2-hydroxy-atorvastatin-lactone / ortho-hydroxy-atorvastatin lactone; 2-hydroxy-atorvastatin-lactone-glucuronide; 2-hydroxy-S-ibuprofen; 2-hydroxy S-ibuprofen-glucuronide; 2-Hydroxycarbamazepine; 2-Hydroxy Carbamazepine Glucuronide; 2-Hydroxymetronidazole; 2-Hydroxymetronidazole Glucuronide; 3-hydroxy S-ibuprofen; 3-hydroxy S-ibuprofen-glucuronide; 3-methoxy-acetaminophen; 3-Hydroxycarbamazepine; 3-Hydroxy Carbamazepine Glucuronide; 3-Hydroxydesloratadine; 3-Hydroxydesloratadine Glucuronide; 3-Hydroxy N-Desethylamiodarone (3-Hydroxy_MDEA) (M8); 3-Hydroxy N-Desethylamiodarone Glucuronide (3-Hydroxy_MDEA_Glc) (M15); 3-Hydroxymorphinan; 3-Hydroxymorphinan O-Glucuronide; 4-Amino-5-hydroxymethyl-2-methylpyrimidine; 4-Dehydroxytempol; 4-Dehydroxytempol 1-O-Glucuronide; 4-OH-midazolam-glucuronide; 4-Hydroxydiclofenac; 4-Hydroxydiclofenac Glucuronide; 4-Hydroxybenzyl Ketoprofen; 4-Hydroxybenzyl Ketoprofen Glucuronide; 4-Hydroxy Levamisole (M1); 4-Hydroxy Levamisole Glucuronide; 4-Hydroxymethamphetamine; 4-Hydroxymethamphetamine Glucuronide; 4-Hydroxypropanolol; 4-Hydroxypropranolol Glucuronide; 4-Hydroxytriazolam; 4-Hydroxy Triazolam Glucuronide; 4-Hydroxyvoriconazole; 4-Hydroxyvoriconazole Glucuronide; 4-OH-midazolam; 5-Hydroxy-Sulfapyridine; 5-Hydroxy-Sulfapyridine-O-Glucuronide; 5-hydroxy-fluvastatin; 5-hydroxy-fluvastatin-glucuronide; 6-beta-OH-gliclazide; 6-beta-OH-gliclazide-glucuronide; 6-hydroxy-fluvastatin; 6-hydroxy-fluvastatin-glucuronide; 7-beta-OH-gliclazide; 7-beta-OH-gliclazide-glucuronide; 7-hydroxy-Efavirenz; 7-hydroxy-Efavirenz Glucuronide; 8,14-Dihydroxyefavirenz; 8,14-Dihydroxyefavirenz Glucuronide; 8-hydroxy-Efavirenz; 8-hydroxy-Efavirenz Glucuronide; chenodeoxycholate; N-Hydroxylated Phenacetin; N-Hydroxylated Phenacetin Glucuronide; R-6-Hydroxywarfarin; R-6-Hydroxywarfarin Glucuronate; R-7-Hydroxywarfarin; R-7-Hydroxy Warfarin Glucuronate; R-8-Hydroxywarfarin; R-8-Hydroxywarfarin Glucuronate; S-4-Hydroxywarfarin; S-4-Hydroxywarfarin Glucuronate; S-6-Hydroxywarfarin; S-6-Hydroxywarfarin Glucuronate; Acetate; Acetyl 4-Aminobenzoylglycine; Acetyl 4-Aminobenzoylglycine Glucuronide; N-acetyl-D-glucosamine; acetaminophen/ paracetamol; Acetaminophen Glucuronide; Acetaminophen glucuronide; (R)-Acetoin; Adenine; Adenosylcobalamin; D-alanine; L-alanine; L-alanyl-L-aspartate; L-alanyl-L-glutamine; L-alanyl-L-glutamate; L-alanylglycine; L-alanyl-L-histidine; L-alanyl-L-leucine; L-alanyl-L-threonine; Allantoin; 4-Hydroxyalprazolam; 4-Hydroxyalprazolam Glucuronide; Alpha-Hydroxyalprazolam; Alpha-Hydroxyalprazolam Glucuronide; Desmethylalfentanil (AM14); Desmethylalfentanil Glucuronide (AM14 Glucuronide); AM1c (cyclosporine); AM1c-glucuronide (cyclosporine); N-(4-Hydroxyphenyl)Propanamide (AM5); N-(4-Hydroxyphenyl)Propanamide Glucuronide (AM5 Glucuronide); Desmethylnoralfentanil (AM6); Desmethylnoralfentanil Glucuronide (AM6 Glucuronide); Amiodarone; Carboxylamiodarone (M12); Carboxylamiodarone Glucuronide (M19); Amiodarone Glucuronide (M16); 4-Aminobenzoylglycine; 4-Aminobenzoylglycine Glucuronide; Oxidation Product Of M3 M6; Amantadine M6 Glucuronide; D-Arabinose; Arbutin; L-arginine; L-asparagine; atorvastatin-acid; atorvastatin-acyl-glucuronide / G2; atorvastatin-ether-glucuronide -G1; atorvastatin-lactone; atorvastatin-lactone-ether-glucuronide / G3; (Bis-(P-Hydroxyphenyl)-Pyridyl-2-Methane; Bis-(P-Hydroxy-Phenyl)-Pyridyl-2-Methane Glucuronide; BILR 355; BILR M10; BILR M12; BILR M14; BILR M15; BILR M16; BILR M7; Bosentan; Bosentan Glucuronide; Biotin; benzoate; Benzoic Acid Glucuronide; calcium(2+); S-carboxy ibuprofen; S-carboxy ibuprofen glucuronide; Cob(I)alamin; Cob(II)alamin; Carbamazepine; Carbamazepine Glucuronide; Cadmium; CD6168; CD6168 Glucuronide; cellobiose; L-cysteinylglycine; Chloramphenicol.

Boundary reactions, extracellular space, both ways: Chloramphenicol 3-Glucuronide; Cholate; Citrate; Chloride; Celecoxib; Carboxycelecoxib; Carboxycelecoxib Glucuronide; Celecoxib Glucuronide; Clopidogrel Carboxylic Acid; Clopidogrel Acyl-Beta-D-Glucuronide; Carbon dioxide; Co2+; cerivastatin-M1; cerivastatin-M23; cytosine; Cu2+; cerivastatin-M1-glucuronide; cerivastatin-M23-glucuronide; L-cysteine; Deaminated Amiodarone (M5); Deaminated Amiodarone Glucuronide (M14); Diclofenac; Diclofenac Acyl Glucuronide; deoxycholic acid; Di-N-Desethylamiodarone (DDEA); Di-N-Desethylamiodarone Glucuronide Conjugate (DDEA_Glc); Desmethylastemizole; Desmethylastemozole Glucuronide; Gemcitabine; 2,2-Difluorodeoxyuridine; glycochenodeoxycholate; Digoxin; Digoxin 16-Glucuronide; Deleobuvir; Deleobuvir Glucuronide; Dimethyl sulfide; Dimethyl sulfoxide; 5-O-Desmethyl Donepezil; 6-O-Desmethyldonepezil; Donepezil Metabolite M11; Donepezil Metabolite M12; Donepezil Metabolite M13; Donepezil Metabolite M14; Donepezil Metabolite M9; Etravarine Dihydroxylated (M4, M5, M6); Etravarine Dihydroxylated Glucuronide; Dihydroxyvoriconazole; Dihydroxyvoriconazole Glucuronide; 2-deoxy-D-ribose; Dextrorphan; Dextrorphan O-Glucuronide; Efavirenz; Efavirenz Glucuronide; Eltrombopag; Eltrombopag Glucuronide (M2); Eltrombopag M3 (Glucuronide Conjugate); Eltrombopag M4 (Glucuronide Conjugate); Estradiol c; 17beta-estradiol 3-glucosiduronic acid; Estriol c; 16-Glucuronide-estriol; Estrone cytosol; estrone 3-glucosiduronic acid; Ezetimibe; Ezetimibe Glucuronide; Fe2+; Fe3+; Formate; D-Fructose; fluvastatin; fluvstatin-glucuronide; des-isopropyl-dihydro-fluvastatin-tetranor; des-isopropyl-dihydro-fluvastatin-tetranor-glucuronide; D-Galactose; galactitol; D-Glucosamine; glycolaldehyde; glycocholate; glucuronide-conjugate of 3-methoxy-acetaminophen; D-glucose; D-glucuronate; Galantamine; Galantamine Glucuronide; Glycine; Glycyl-L-asparagine; Glycyl-L-aspartate; glycine betaine; Glycerol; Glycerol 3-phosphate; Gly-Cys; Glycyl-L-glutamine; Glycyl-L-glutamate; Glycylleucine; Glycyl-L-methionine; Glycylphenylalanine; Glycylproline; Glycyl-L-tyrosine; Gemfibrozil; Gemfibrozil 1-O-Beta-Glucuronide; Gemfibrozil M1 (4-Ring Hydroxylated Metabolite); Gemfibrozil M2 (Benzyl Alcohol Metabolite); Gemfibrozil M3 (Benzoic Acid Metabolite); M3 Glucuronide; M2 Glucuronide; M1 Glucuronide; glucuronide-thiomethyl-acetaminophen conjugate; proton; Water; Hydrogen sulfide; Hg2+; Hesperetin; Hesperetin 3,7-Diglucuronide; Hesperetin 3-O-Glucuronide (Aglycone Of Hesperidin); Hesperetin 3-O-Sulfate; Hesperetin 3-O-Glucuronide 7-Sulfate; Hesperetin 7-O-Glucuronide (Aglycone Of Hesperidin); Hesperetin 7-O-Sulfate; Hesperetin 7-O-Glucuronide 3-Sulfate; Hypoxanthine; ibuprofen-S; ibuprofen acyl glucuronide; L-isoleucine; Indomethacin; Indomethacin Glucuronide; Indole; myo-inositol; Indinavir; Indanyl Glucuronide M1; Isosorbide 5-Mononitrate; Isosorbide 5-Mononitrate 2-Beta-D-Glucuronide; potassium; Ketoprofen (2-(3-Benzoylphenyl)Propionic Acid); Ketoprofen Glucuronide; D-lactate; L-lactate; Lactulose; L-leucine; Losartan-E3174/ losartan-M6; Losartan; Losartan-N1-glucuronide; Losartan-M4 (glucuronide derivative); Losartan-N2-glucuronide / Losartan-M7; L-lysine; Maltose; Maltohexaose; maltotriose; D-Mannose; Midazolam; Midazolam Glucuronide; Midazolam-Glucuronide.

Boundary reactions, extracellular space, both ways: D-Methionine; L-methionine; L-methionyl-L-alanine; L-methionine-R-sulfoxide; L-Methionine Sulfoxide; magnesium; Misonidazole; Misonidazole Glucuronide; Mn2+; D-Mannitol; Menaquinone 8; Morphine; Morphine 3-Glucuronide; Morphine 6-Glucuronide; Metronidazole; Metronidazole Beta-D-Glucuronide; Nitrous oxide; Sodium; Nicotinate; Nicotinamide; Ammonium; NMN; Nitric oxide; Nitrite; Nitrate; Nisoldipine (M5); Nisoldipine (M5) Glucuronide; Norverapamil; Norverapamil Glucuronide; O2; O-Desmethylepigalantamine; O-Desmethylepigalantamine Glucuronide; O-Desmethylgalantamine; O-Desmethylgalantamine Glucuronide; Etravarine Monohydroxylated (M1, M2, M3); Etravarine Monohydroxylated Glucuronide (M7); P-Hydroxyphenobarbital; Phenobarbital O-Glucuronide; Ornithine; oxalate(2-); Lead; L-phenylalanine; Protoheme; p-hydroxyphenylpropionic acid; 3-(3-Hydroxyphenyl)Propionate Glucuronide; Phenacetin Glucuronide; hydrogenphosphate; Pimelate; (R)-Pantothenate; Propionate; Diphosphate; L-proline; Probenecid; Probenecid Acyl Beta-D-Glucuronide; Prontosil; Prontosil Glucuronide; Propranolol; Propranolol Glucuronide; Paroxetine Mi; Paroxetine Mii; Paroxetine Mii Glucuronide; Paroxetine Mi Glucuronide; pitavastatin; pitavastatin-glucuronide; pravastatin; pravastatin glucuronide; Pyridoxine; R406; Lactam N-Glucuronide Of R406; R529; Glucuronide R529; Regorafenib; regorafenib-N-ß-glucuronide; Repaglinide; Repaglinide Acyl-Beta-D-Glucuronide; D-ribose; Riboflavin; SKF 104557 (N-Despropyl Ropinirole); SKF 104557 Carbamyl Glucuronide; SKF 96990; SKF 96990 Glucuronide; Hydroxy Ropinirole; SKF 89124 Glucuronide; rosuvastatin; rosuvastatin-glucuronide; Salicin; Sb-611855 (Intermediate Of M3); Sb_Y (Intermediate Of M4); D-glucitol; SCH 488128; SCH 57871; SCH 57871 Glucuronide; D-serine; L-serine; Nw 1689 (N-Dealkylated Safinamide); Nw 1689 Acyl Glucuronide; Sulfathiazole; Sulfathiazole Glucuronide; simvastatin-acyl-glucuronide; 2-Sulfamoylacetylphenol; 2-Sulfamoylacetylphenol Glucuronide; simvastatin dihydroxy acid form; SN-38; SN38 glucuronide; sulfate; Spermidine; Sulfinpyrazone; Sulfinpyrazone Glucuronide; Sulfinpyrazone Sulfone; Sulfinpyrazone Sulfone Glucuronide; Sitagliptin; Sitagliptin M3 (Ether Glucuronide Conjugate Of A Hydroxylated Derivative); Sitagliptin M4 (N-Carbomyl Glucuronide Conjugate); Succinate; Sucrose; N-(2-Methyl-3-Chlorophenyl)-Anthranilic Acid; Taurine; taurocholate; taurochenodeoxycholate; Taurodeoxycholic acid; Troglitazone; Troglitazone Glucuronide; Thiamin; thiomethyl-sulphoxide-conjugate-acetaminophen; Tolfenamic Acid; Tolfenamic Acid 1A; Tolfenamic Acid 1B; Tolfenamic Acid 1X; Tolfenamic Acid 2; Tolfenamic Acid 2A; Tolfenamic Acid 3; Tolfenamic Acid 4; N-(2-Hydroxymethyl-3-Chlorophenyl)-Anthranilic Acid; N-(2-Hydroxymethyl-3-Chloro-4-Hydroxyphenyl)-Anthranilic Acid; N-(2-Formyl-3-Chlorophenyl) Anthranilic Acid; N-(2-Methyl-3- Chloro-4-Hydroxyphenyl)-Anthranilic Acid; Tolfenamic Acid M4A; N-(2-Methyl-3-Chloro-5-Hydroxyphenyl)-Anthranilic Acid; Tolfenamic Acid M5A; Tolfenamic Acid M5B; N-(2-Carboxy-3-Chlorophenyl)-Anthranilic Acid; N-(2-Methyl-3-Chloro-4-Metoxyphenyl)-Anthranilic Acid; Telmisartan; Telmisartan Glucuronide; thiomethyl-conjugate-acetaminophen; Tolcapone; Tolcapone N-Acetyl Amino Metabolite; Tolcapone N-Acetyl Amino Glucuronide; Tolcapone Amine Derivative; Tolcapone Amine Glucuronide.

Boundary reactions, extracellular space, both ways: Tolcapone 3-Beta-D-Glucuronide; Tempol 1-O-Glucuronide And 4-O-Glucoside; Tempol 4-O-Glucoside; Tempol 4-O-Glucuronide; Tempol Hydroxylamine; Trehalose; L-tryptophan; thiomethyl-sulphoxide-acetaminophen-glucuronide; L-tyrosine; uracil; L-valine; Zinc.